Latilactobacillus_sakei_ELA214391_testmultiplegenomes (TheMEMOLab/SalmonMicrobialGenomeAtlas_SMGA): Cysteine and methionine metabolism
Organism: Latilactobacillus sakei
6 reactions and 6 genes.
The model file names no subsystems; reactions are grouped by the subsystem or pathway that their identifiers have in BiGG, VMH, KEGG or MetaCyc, so a group may be only a fragment of its pathway.

1. ATP L methionine S adenosyltransferase, EC 2.5.1.6
   ATP + H2O + L-Methionine => H+ + Phosphate + Diphosphate + S-Adenosyl-L-methionine  (cytosol)
   Genes: Latilactobacillus_sakei_ELA214391__testmultiplegenomes.RAST.CDS.497

2. S Adenosyl L homocysteine homocysteinylribohydrolase, EC 3.2.2.9
   H2O + S-Adenosyl-L-homocysteine <=> Adenine + S-Ribosyl-L-homocysteine  (cytosol)
   Genes: Latilactobacillus_sakei_ELA214391__testmultiplegenomes.RAST.CDS.843

3. Methylthioadenosine methylthioribohydrolase, EC 3.2.2.16, 3.2.2.9
   H2O + 5-Methylthioadenosine <=> Adenine + 5-Methylthio-D-ribose  (cytosol)
   Genes: Latilactobacillus_sakei_ELA214391__testmultiplegenomes.RAST.CDS.843 and Latilactobacillus_sakei_ELA214391__testmultiplegenomes.RAST.CDS.843

4. 3 Sulfino L alanine 4 carboxy lyase, EC 4.1.1.12
   H+ + 3-Sulfino-L-alanine <=> L-Alanine + Sulfur dioxide  (cytosol)
   Genes: Latilactobacillus_sakei_ELA214391__testmultiplegenomes.RAST.CDS.338

5. L Cysteine 2 oxoglutarate aminotransferase, EC 2.6.1.1, 2.6.1.3
   2-Oxoglutarate + L-Cysteine <=> L-Glutamate + Mercaptopyruvate  (cytosol)
   Genes: Latilactobacillus_sakei_ELA214391__testmultiplegenomes.RAST.CDS.403

6. L methionine oxidized thioredoxin S oxidoreductase, EC 1.8.4.13, 1.8.4.14
   H2O + L-Methionine + Oxidized thioredoxin <=> Reduced thioredoxin + L-Methionine Sulfoxide  (cytosol)
   Genes: Latilactobacillus_sakei_ELA214391__testmultiplegenomes.RAST.CDS.930 or Latilactobacillus_sakei_ELA214391__testmultiplegenomes.RAST.CDS.894